# Efferocytosis - Xanthomonas sp. CFBP 8443
KEGG pathway xaf04148
Organism: Xanthomonas sp. CFBP 8443 (Prokaryotes > Bacteria > other Gammaproteobacteria > Xanthomonas)
The steps and any description are KEGG's general ones. This genome's genes are matched to them by orthology.
Only part of this genome's gene assignments is listed here.
Class: Cellular Processes > Transport and catabolism

## Genes
- rocF (NUG20_01765): arginase [K01476; EC 3.5.3.1]
